Membrane Metabolism in Mycobacterium tuberculosis H37Rv
Subsystem of iNJ661 (opencobra/m_model_collection), a genome-scale metabolic model of Mycobacterium tuberculosis H37Rv. It holds 54 reactions and 26 genes.
The model file names no subsystems; reactions are grouped by the subsystem or pathway that their identifiers have in BiGG, VMH, KEGG or MetaCyc, so a group may be only a fragment of its pathway.

1. arabinose ribose isomerase
   5-phosphoarabinose pyrophosphate <-> 5-Phospho-alpha-D-ribose 1-diphosphate  (cytosol)

2. phosphoribose transferase (undecaprenyl phosphate)
   (E,E,E,E,E,E,E,Z,Z) decaprenyl phosphate + 5-phosphoarabinose pyrophosphate -> Diphosphate + decaprenylphosphoryl-beta-D-5-phosphoarabinofuranose  (cytosol)

3. decaprenylphosphoryl arabinose phosphate dephosphatase
   H2O + decaprenylphosphoryl-beta-D-5-phosphoarabinofuranose -> decaprenylphosphoryl-beta-D-arabinofuranose + Phosphate  (cytosol)

4. fatty-acid--CoA ligase
   phenol palmitic acid + ATP + CoA <-> Diphosphate + phenol palmitic coenzyme A + AMP  (cytosol)

5. fatty acid synthase - methyl octadecanoic acid
   2 NADPH + 3 H+ + (S)-Methylmalonyl-CoA + Hexadecanoate (n-C16:0) -> H2O + CO2 + 2 NADP+ + CoA + methyl octadecanoate  (cytosol)
   Genes: pks17 [Rv1663] and pks8 [Rv1662]

6. fatty acid synthase - dimethyl arachic acid
   2 NADPH + 3 H+ + (S)-Methylmalonyl-CoA + methyl octadecanoate -> H2O + CO2 + 2 NADP+ + CoA + di-methyl arachic acid  (cytosol)
   Genes: pks17 [Rv1663] and pks8 [Rv1662]

7. fatty acid synthase - tri-methyl behenic acid
   di-methyl arachic acid + 2 NADPH + 3 H+ + (S)-Methylmalonyl-CoA -> H2O + CO2 + tri-methyl behenic acid + 2 NADP+ + CoA  (cytosol)
   Genes: pks17 [Rv1663] and pks8 [Rv1662]

8. fatty acid synthase - tri-methyl lignoceric acid
   tri-methyl behenic acid + 2 NADPH + 3 H+ + (S)-Methylmalonyl-CoA -> H2O + CO2 + 2 NADP+ + CoA + tri-methyl lignoceric acid  (cytosol)
   Genes: mas [Rv2940c]

9. fatty acid synthase - penta-methyl hexacosanoic acid
   tri-methyl lignoceric acid + 2 NADPH + 3 H+ + (S)-Methylmalonyl-CoA -> H2O + CO2 + penta-methyl hexacosanoate + 2 NADP+ + CoA  (cytosol)
   Genes: mas [Rv2940c]

10. fatty acid synthase - hexa-methyl octacosanoic acid
   3 H+ + 2 NADPH + penta-methyl hexacosanoate + (S)-Methylmalonyl-CoA -> H2O + CO2 + hexa-methyl octacosanoate + CoA + 2 NADP+  (cytosol)
   Genes: mas [Rv2940c]

11. fatty acid synthase - hepta-methyl triacontanoic acid
   2 NADPH + 3 H+ + (S)-Methylmalonyl-CoA + hexa-methyl octacosanoate -> H2O + CO2 + hepta-methyl triacontanoic acid (C30:0, plus 7 methyl branches) + 2 NADP+ + CoA  (cytosol)
   Genes: mas [Rv2940c]

12. fatty acid synthase - octa-methyl dotriacontanoic acid
   hepta-methyl triacontanoic acid (C30:0, plus 7 methyl branches) + 2 NADPH + 3 H+ + (S)-Methylmalonyl-CoA -> H2O + CO2 + 2 NADP+ + CoA + octa-methyl dotriacontanoic acid (C32:0 with 7 methyl branches)  (cytosol)
   Genes: mas [Rv2940c]

13. tetra-acyl trehalose synthesis
   Hexadecanoate (n-C16:0) + 4 H+ + hepta-methyl triacontanoic acid (C30:0, plus 7 methyl branches) + Trehalose + 2 octa-methyl tetracontatricosanoic acid (C34:0, 8 methyl-branched carbons) -> 4 H2O + tetra-acyl trehalose  (cytosol)

14. tetra-acyl trehalose sulfate (sulfolipid-1) synthesis
   hepta-methyl triacontanoic acid (C30:0, plus 7 methyl branches) + Hexadecanoate (n-C16:0) + 4 H+ + trehalose 2 sulfate + 2 octa-methyl tetracontatricosanoic acid (C34:0, 8 methyl-branched carbons) -> 4 H2O + sulfonated tetra-acyl trehalose  (cytosol)

15. fatty acid synthase - methyl-behenic acid
   Arachidic acid + 2 NADPH + 3 H+ + (S)-Methylmalonyl-CoA -> H2O + CO2 + 2 NADP+ + CoA + methyl behenic acid  (cytosol)
   Genes: mas [Rv2940c]

16. fatty acid synthase - di-methyl lignoceric acid
   methyl behenic acid + 2 NADPH + 3 H+ + (S)-Methylmalonyl-CoA -> H2O + CO2 + dimethyl lignoceric acid + 2 NADP+ + CoA  (cytosol)
   Genes: mas [Rv2940c]

17. fatty acid synthase - tri-methyl cerotic acid
   3 H+ + 2 NADPH + dimethyl lignoceric acid + (S)-Methylmalonyl-CoA -> H2O + CO2 + 2 NADP+ + CoA + tri-methyl hexacosanoate  (cytosol)
   Genes: mas [Rv2940c]

18. fatty acid synthase - tetra-methyl octacosanoic acid
   2 NADPH + 3 H+ + (S)-Methylmalonyl-CoA + tri-methyl hexacosanoate -> tetra-methyl octacosanoate + CO2 + 2 NADP+ + CoA + H2O  (cytosol)
   Genes: mas [Rv2940c]

19. PDIM A synthesis (Mycobacterium Tuberculosis)
   2 tetra-methyl octacosanoate + 2 H+ + phthiocerol A -> 2 H2O + phthiocerol dimycocerosate A (Mtb)  (cytosol)
   Genes: fadD28 [Rv2941]

20. PPDIM synthesis (Mycobacterium Tuberculosis)
   2 tetra-methyl octacosanoate + phenolphtiocerol + 2 H+ -> 2 H2O + phenol phthiocerol dimycocerosate (Mtb)  (cytosol)
   Genes: fadD28 [Rv2941]

21. fatty acid synthase - tetra-methyl hexacosanoic acid
   3 H+ + 2 NADPH + tri-methyl lignoceric acid + (S)-Methylmalonyl-CoA -> H2O + CO2 + 2 NADP+ + CoA + tetra-methyl hexacosanoate  (cytosol)
   Genes: mas [Rv2940c]

22. fatty acid synthase - penta-methyl octacosanoic acid
   tetra-methyl hexacosanoate + 2 NADPH + 3 H+ + (S)-Methylmalonyl-CoA -> H2O + CO2 + penta-methyl octacosanoate + 2 NADP+ + CoA  (cytosol)
   Genes: mas [Rv2940c]

23. fatty acid synthase - hexa-methyl triacontanoic acid
   2 NADPH + 3 H+ + (S)-Methylmalonyl-CoA + penta-methyl octacosanoate -> H2O + CO2 + 2 NADP+ + CoA + hexa-methyl triacontanoic acid (C30:0, plus 6 methyl branches)  (cytosol)
   Genes: mas [Rv2940c]

24. fatty acid synthase - hepta-methyl dotriacontanoic acid
   2 NADPH + 3 H+ + (S)-Methylmalonyl-CoA + hexa-methyl triacontanoic acid (C30:0, plus 6 methyl branches) -> H2O + CO2 + 2 NADP+ + CoA + hepta-methyl dotriacontanoic acid (7 methyl branches)  (cytosol)
   Genes: mas [Rv2940c]

25. fatty acid synthase - octa-methyl tetracontatricosanoic acid
   2 NADPH + 3 H+ + (S)-Methylmalonyl-CoA + hepta-methyl dotriacontanoic acid (7 methyl branches) -> H2O + CO2 + 2 NADP+ + CoA + octa-methyl tetracontatricosanoic acid (C34:0, 8 methyl-branched carbons)  (cytosol)
   Genes: mas [Rv2940c]

26. Fatty acid hydroxylase
   H+ + NADPH + O2 + octa-methyl tetracontatricosanoic acid (C34:0, 8 methyl-branched carbons) -> H2O + NADP+ + 10 hydroxy octa-methyl tetracontatricosanoic acid (C34:0, 8 methyl-branched carbons, 1 hydroxylated carbon)  (cytosol)

27. gamma-glutamylcyclotransferase
   5-L-Glutamyl-L-alanine -> L-Alanine + 5-Oxoproline  (cytosol)

28. gdp mannosyl phosphate transferase
   (E,E,E,E,E,E,E,Z,Z) decaprenyl phosphate + GDP-D-mannose -> GDP + (E,E,E,E,E,E,E,Z,Z) decaprenyl mannose phosphate  (cytosol)
   Genes: ppm1 [Rv2051c]

29. gdp mannosyl phosphate transferase
   3 GDP-D-mannose + hexa arabinofuranoside -> mannose capped hexa arabinofuranoside + 3 H+ + 3 GDP  (cytosol)
   Genes: ppm1 [Rv2051c]

30. arabinan complex formation (M tb)
   12 tetra-arabinofuranoside + 8 mannose capped hexa arabinofuranoside + 12 D-Arabinose -> 32 H2O + arabinan complex (Mtb)  (cytosol)

31. arabinofuranosyl extension (M tb)
   arabinan complex (Mtb) + arabinofuranose-galactofuranosyl(30)-rhamanosyl-N-acetylglucosamyl-undecaprenyl diphosphate (M tb) -> H2O + arabinan-arabinofuranose-galactofuranosyl(30)-rhamanosyl-N-acetylglucosamyl-undecaprenyl diphosphate (M tb)  (cytosol)
   Genes: embA [Rv3794] and embB [Rv3795] and embC [Rv3793]

32. methoxy fucose rhamnose rhamnose phenol phthiocerol dimycocerosate synthesis
   fucose rhamnose rhamnose phenol phthiocerol dimycocerosate (Mtb) + 4 S-Adenosyl-L-methionine -> 4 H+ + 4 S-Adenosyl-L-homocysteine + phenolic glycolipid (Mtb)  (cytosol)

33. phosphatidylglycerol phosphate phosphatase (C16:0, C19:0)
   H2O + Phosphatidylglycerophosphate (hexadecanoyl, tuberculostearoyl, C16:0, C19:0) -> Phosphate + Phosphatidylglycerol (hexadecanoyl, methylstearoyl)  (cytosol)

34. phosphatidylglycerol phosphate phosphatase (C19:0)
   H2O + Phosphatidylglycerophosphate (dituberculostearoyl, C19:0) -> Phosphate + Phosphatidylglycerol (dimethylstearoyl, C19:0)  (cytosol)

35. salicylate synthase
   chorismate -> Pyruvate + Salicylate  (cytosol)
   Genes: mbtI [Rv2386c]

36. mycobactin synthesis
   2 L-Lysine + H+ + Salicylate + L-Threonine + (R)-3-Hydroxybutanoate + Octadecenoyl-CoA (n-C18:1CoA) + 2 O2 + ATP -> CO2 + ADP + Phosphate + CoA + 5 H2O + mycobactin S  (cytosol)
   Genes: mbtA [Rv2384] and mbtF [Rv2379c] and mbtE [Rv2380c] and mbtB [Rv2383c] and mbtC [Rv2382c] and mbtG [Rv2378c] and mbtD [Rv2381c]

37. mycobactin synthesis
   2 L-Lysine + H+ + Salicylate + L-Serine + (R)-3-Hydroxybutanoate + Octadecenoyl-CoA (n-C18:1CoA) + 2 O2 + ATP -> CO2 + ADP + mycobactin T + Phosphate + 5 H2O + CoA  (cytosol)
   Genes: mbtA [Rv2384] and mbtF [Rv2379c] and mbtE [Rv2380c] and mbtB [Rv2383c] and mbtC [Rv2382c] and mbtG [Rv2378c] and mbtD [Rv2381c]

38. carboxymycobactin synthesis
   2 L-Lysine + Salicylate + L-Serine + 2 NADP+ + (R)-3-Hydroxybutanoate + Octanoyl-CoA (n-C8:0CoA) + 3.5 O2 + ATP -> CO2 + ADP + Phosphate + 2 NADPH + carboxymycobactin T (R=8 carbon, final carbon is carboxyl group) + 5 H2O + 2 H+ + CoA  (cytosol)
   Genes: mbtA [Rv2384] and mbtF [Rv2379c] and mbtE [Rv2380c] and mbtB [Rv2383c] and mbtC [Rv2382c] and mbtG [Rv2378c] and mbtD [Rv2381c]

39. trehalose sulfotransferase, EC 2.8.2.37
   3'-Phosphoadenylyl sulfate + Trehalose -> H+ + trehalose 2 sulfate + Adenosine 3',5'-bisphosphate  (cytosol)
   Genes: Rv1373 or Rv0295c

40. tri-acyl trehalose sulfonation
   2 octadecanoate (n-C18:0) + Trehalose + tri-methyl lignoceric acid + 3 H+ -> 3 H2O + tri-acyl trehalose  (cytosol)

41. UDP-MurNAc Hydroxylase
   H+ + NADPH + O2 + UDP-N-acetylmuramate -> H2O + UDP-N-glycolylmuramate + NADP+  (cytosol)
   Genes: Rv3818

42. acyl-[acyl-carrier-protein] synthetase
   acyl carrier protein + ATP + 4-Hydroxybenzoate -> Diphosphate + 4-hydroxybenzoyl ACP + AMP  (cytosol)

43. fatty-acyl-ACP synthase (phdca)
   16 NADPH + 24 H+ + 4-hydroxybenzoyl ACP + 8 Malonyl-[acyl-carrier protein] -> 8 H2O + 8 acyl carrier protein + 16 NADP+ + phenol palmitic acid ACP + 8 CO2  (cytosol)

44. transacylase
   arachidyl coenzyme A + acyl carrier protein <-> CoA + eicosanoyl-ACP (n-C20:0)  (cytosol)

45. phthiocerol precursor synthesis
   2 Malonyl-CoA + 10 NADPH + 14 H+ + 2 (S)-Methylmalonyl-CoA + eicosanoyl-ACP (n-C20:0) -> 5 H2O + 2 CO2 + 10 NADP+ + 4 CoA + phthiocerol precursor bound ACP  (cytosol)
   Genes: ppsB [Rv2932] and ppsC [Rv2933] and ppsA [Rv2931] and ppsE [Rv2935] and ppsD [Rv2934]

46. fatty-acyl-ACP hydrolase
   H2O + phthiocerol precursor bound ACP -> acyl carrier protein + H+ + phthiocerol precursor  (cytosol)
   Genes: tesA [Rv2928]

47. phthiocerol precursor ACP transacylase
   acyl carrier protein + phthiocerol precursor bound coenzyme A <-> phthiocerol precursor bound ACP + CoA  (cytosol)

48. fatty-acid--CoA ligase (phthiocerol precursor)
   ATP + CoA + phthiocerol precursor <-> Diphosphate + phthiocerol precursor bound coenzyme A + AMP  (cytosol)
   Genes: fadD26 [Rv2930]

49. phthiodolone synthesis
   H+ + phthiocerol precursor -> phthiodolone + CO2  (cytosol)

50. phthiocerol synthesis
   phthiodolone + NADPH + S-Adenosyl-L-methionine -> NADP+ + phthiocerol A + S-Adenosyl-L-homocysteine  (cytosol)

51. phenolic phthiocerol precursor synthesis
   2 Malonyl-CoA + 10 NADPH + 14 H+ + 2 (S)-Methylmalonyl-CoA + phenol palmitic acid ACP -> 5 H2O + 2 CO2 + phenolic phthiocerol precursor bound ACP + 10 NADP+ + 4 CoA  (cytosol)
   Genes: ppsB [Rv2932] and ppsC [Rv2933] and ppsA [Rv2931] and ppsE [Rv2935] and ppsD [Rv2934]

52. fatty-acyl-ACP hydrolase
   H2O + phenolic phthiocerol precursor bound ACP -> acyl carrier protein + H+ + phenolic phthiocerol precursor  (cytosol)
   Genes: tesA [Rv2928]

53. phenolphthiodolone synthesis
   H+ + phenolic phthiocerol precursor -> CO2 + phenolic phthiodiolone  (cytosol)

54. phenolphthiocerol synthesis
   phenolic phthiodiolone + NADPH + S-Adenosyl-L-methionine -> phenolphtiocerol + S-Adenosyl-L-homocysteine + NADP+  (cytosol)